Stanieria-Cyanosphaera (paromita98/RECONSTRUCTION-OF-GENOME-SCALE-METABOLIC-MODEL): L-tryptophan degradation IV (via indole-3-lactate)
Organism: Stanieria cyanosphaera
9 reactions and 2 genes.

- 2-Oxoglutarate + L-Tryptophan ⇌ L-Glutamate + Indolepyruvate in the cytosol. L-Tryptophan:2-oxoglutarate aminotransferase (EC 2.6.1.1, 2.6.1.57, 2.6.1.27), encoded by NC_019748_1_1946043_1944889. KEGG R00684; MetaNetX MNXR104947.
- 2-Oxoglutarate + 5-Hydroxy-L-tryptophan ⇌ L-Glutamate + 5-Hydroxyindolepyruvate in the cytosol. 5-Hydroxy-L-tryptophan:2-oxoglutarate aminotransferase (EC 2.6.1.1, 2.6.1.57, 2.6.1.27), encoded by NC_019748_1_1946043_1944889. MetaNetX MNXR107675.
- NAD + Indolelactate ⇌ H+ + NADH + Indolepyruvate in the cytosol. Indolelactate:NAD+ oxidoreductase (EC 1.1.1.110, 1.1.1.222), encoded by NC_019748_1_2325926_2324946. KEGG R01971; MetaNetX MNXR107253.
- NAD + PLCT ⇌ H+ + NADH + Phenylpyruvate in the cytosol. Phenyllactate:NAD+ oxidoreductase (EC 1.1.1.110, 1.1.1.222), encoded by NC_019748_1_2325926_2324946. MetaNetX MNXR106955.
- NADP + PLCT ⇌ H+ + NADPH + Phenylpyruvate in the cytosol. Phenyllactate:NADP+ oxidoreductase (EC 1.1.1.110, 1.1.1.222), encoded by NC_019748_1_2325926_2324946. MetaNetX MNXR106956.
- NAD + HPL ⇌ H+ + NADH + p-hydroxyphenylpyruvate in the cytosol. 4-hydroxyphenyllactate:NAD+ oxidoreductase (EC 1.1.1.110, 1.1.1.222), encoded by NC_019748_1_2325926_2324946. KEGG R03336; MetaNetX MNXR94842.
- NAD + (R)-3-(4-Hydroxyphenyl)lactate ⇌ H+ + NADH + p-hydroxyphenylpyruvate in the cytosol. (R)-3-(4-hydroxyphenyl)lactate:NAD+ 2-oxidoreductase (EC 1.1.1.110, 1.1.1.222), encoded by NC_019748_1_2325926_2324946. KEGG R03337; MetaNetX MNXR108103.
- NADP + HPL ⇌ H+ + NADPH + p-hydroxyphenylpyruvate in the cytosol. 4-Hydroxyphenyllactate:NADP+ oxidoreductase (EC 1.1.1.110, 1.1.1.222), encoded by NC_019748_1_2325926_2324946. KEGG R03338; MetaNetX MNXR108104.
- NADP + (R)-3-(4-Hydroxyphenyl)lactate ⇌ H+ + NADPH + p-hydroxyphenylpyruvate in the cytosol. (R)-3-(4-hydroxyphenyl)lactate:NADP+ 2-oxidoreductase (EC 1.1.1.110, 1.1.1.222), encoded by NC_019748_1_2325926_2324946. KEGG R03339; MetaNetX MNXR108105.